# Carbon metabolism - Sulfitobacter sp. OXR-159
KEGG pathway sulq01200
Organism: Sulfitobacter sp. OXR-159 (Prokaryotes > Bacteria > Alphaproteobacteria > Sulfitobacter)
Projected from a reference pathway through KEGG orthologs, so not all of it need apply to this organism.
Only part of this genome's gene assignments is listed here.
Class: Pathway map

Carbon metabolism is the most basic aspect of life. This map presents an overall view of central carbon metabolism, where the number of carbons is shown for each compound denoted by a circle, excluding a cofactor (CoA, CoM, THF, or THMPT) that is replaced by an asterisk. The map contains carbon utilization pathways of glycolysis (map00010), pentose phosphate pathway (map00030), and citrate cycle (map00020), and six known carbon fixation pathways (map00710 and map00720) as well as some pathways of methane metabolism (map00680). The six carbon fixation pathways are: (1) reductive pentose phosphate cycle (Calvin cycle) in plants and cyanobacteria that perform oxygenic photosynthesis, (2) reductive citrate cycle in photosynthetic green sulfur bacteria and some chemolithoautotrophs, (3) 3-hydroxypropionate bi-cycle in photosynthetic green nonsulfur bacteria, two variants of 4-hydroxybutyrate pathways in Crenarchaeota called (4) hydroxypropionate-hydroxybutyrate cycle and (5) dicarboxylate-hydroxybutyrate cycle, and (6) reductive acetyl-CoA pathway in methanogenic bacteria.

Citrate cycle, second carbon oxidation, 2-oxoglutarate => oxaloacetate (module M00011, partly present)
1. 2-Oxoglutarate + Enzyme N6-(lipoyl)lysine => [Dihydrolipoyllysine-residue succinyltransferase] S-succinyldihydrolipoyllysine. Reaction R00621 then R03316 or R01700.
2. [Dihydrolipoyllysine-residue succinyltransferase] S-succinyldihydrolipoyllysine => Succinyl-CoA + Enzyme N6-(dihydrolipoyl)lysine. Reaction R02570.
3. Enzyme N6-(dihydrolipoyl)lysine => Enzyme N6-(lipoyl)lysine. Enzyme N6-(dihydrolipoyl)lysine + NAD+ <=> Enzyme N6-(lipoyl)lysine + NADH + H+ (R07618, EC 1.8.1.4). Catalysed by dihydrolipoyl dehydrogenase: lpdA (T8A63_10250), lpdA (T8A63_13875).
4. Succinyl-CoA <=> Succinate. ATP + Succinate + CoA <=> ADP + Orthophosphate + Succinyl-CoA (R00405, EC 6.2.1.5). Catalysed by succinyl-CoA synthetase alpha subunit: sucD (T8A63_13835); succinyl-CoA synthetase beta subunit: sucC (T8A63_13820).
5. Succinate <=> Fumarate. Quinone + Succinate <=> Hydroquinone + Fumarate (R02164, EC 1.3.5.1). Catalysed by succinate dehydrogenase flavoprotein subunit: sdhA (T8A63_13770).
6. Fumarate <=> (S)-Malate. (S)-Malate <=> Fumarate + H2O (R01082, EC 4.2.1.2). Catalysed by fumarate hydratase, class II: fumC (T8A63_09180).
7. (S)-Malate <=> Oxaloacetate. (S)-Malate + NAD+ <=> Oxaloacetate + NADH + H+ (R00342, EC 1.1.1.37). Catalysed by malate dehydrogenase: mdh (T8A63_13785).

Further reactions
Acetyl-CoA => Malonyl-CoA. ATP + Acetyl-CoA + HCO3- <=> ADP + Orthophosphate + Malonyl-CoA (R00742, EC 6.4.1.2). Catalysed by acetyl-CoA carboxylase, biotin carboxylase subunit: accC (T8A63_10575); acetyl-CoA carboxylase carboxyl transferase subunit beta: accD (T8A63_17380).
(R)-Methylmalonyl-CoA <=> Succinyl-CoA (R00833, EC 5.4.99.2). Catalysed by methylmalonyl-CoA mutase: scpA (T8A63_04785).
L-Malyl-CoA <=> Acetyl-CoA + Glyoxylate (R00473, EC 4.1.3.24). Catalysed by malyl-CoA/(S)-citramalyl-CoA lyase: T8A63_17010.
Propanoyl-CoA <=> L-erythro-3-Methylmalyl-CoA. Propanoyl-CoA + Glyoxylate <=> L-erythro-3-Methylmalyl-CoA (R00934, EC 4.1.3.24). Catalysed by malyl-CoA/(S)-citramalyl-CoA lyase: T8A63_17010.
(3S)-Citramalyl-CoA <=> Acetyl-CoA + Pyruvate (R00237, EC 4.1.3.25). Catalysed by malyl-CoA/(S)-citramalyl-CoA lyase: T8A63_17010.
3-Phospho-D-glyceroyl phosphate <=> D-Glyceraldehyde 3-phosphate. D-Glyceraldehyde 3-phosphate + Orthophosphate + NAD+ <=> 3-Phospho-D-glyceroyl phosphate + NADH + H+ (R01061, EC 1.2.1.12). Catalysed by glyceraldehyde 3-phosphate dehydrogenase (phosphorylating): gap (T8A63_10180).
D-Fructose 1,6-bisphosphate => D-Fructose 6-phosphate. D-Fructose 1,6-bisphosphate + H2O <=> D-Fructose 6-phosphate + Orthophosphate (R00762, EC 3.1.3.11). Catalysed by fructose-1,6-bisphosphatase II / sedoheptulose-1,7-bisphosphatase: glpX (T8A63_05290).
D-Erythrose 4-phosphate + D-Fructose 6-phosphate <=> Sedoheptulose 7-phosphate + D-Glyceraldehyde 3-phosphate. Sedoheptulose 7-phosphate + D-Glyceraldehyde 3-phosphate <=> D-Erythrose 4-phosphate + D-Fructose 6-phosphate (R08575, EC 2.2.1.2). Catalysed by transaldolase: fsa (T8A63_03870).
Sedoheptulose 1,7-bisphosphate => Sedoheptulose 7-phosphate. Sedoheptulose 1,7-bisphosphate + H2O <=> Sedoheptulose 7-phosphate + Orthophosphate (R01845, EC 3.1.3.11, 3.1.3.37). Catalysed by fructose-1,6-bisphosphatase II / sedoheptulose-1,7-bisphosphatase: glpX.
D-Ribose 5-phosphate <=> D-Ribulose 5-phosphate (R01056, EC 5.3.1.6). Catalysed by ribose 5-phosphate isomerase A: rpiA (T8A63_05325).
Pyruvate => Oxaloacetate. ATP + Pyruvate + HCO3- <=> ADP + Orthophosphate + Oxaloacetate (R00344, EC 6.4.1.1). Catalysed by pyruvate carboxylase: T8A63_05550.
2-Oxoglutarate <=> Isocitrate. Isocitrate + NADP+ <=> 2-Oxoglutarate + CO2 + NADPH + H+ (R00267, EC 1.1.1.42). Catalysed by isocitrate dehydrogenase: T8A63_08335.
Phosphoenolpyruvate => Pyruvate. ATP + Pyruvate <=> ADP + Phosphoenolpyruvate (R00200, EC 2.7.1.40). Catalysed by pyruvate kinase: pyk (T8A63_16970).
Glycine => Ammonia. Glycine + Tetrahydrofolate + NAD+ <=> 5,10-Methylenetetrahydrofolate + Ammonia + CO2 + NADH + H+ (R01221, EC 1.4.1.27). Catalysed by dihydrolipoyl dehydrogenase: lpdA.
10-Formyltetrahydrofolate => 5,10-Methenyltetrahydrofolate. 5,10-Methenyltetrahydrofolate + H2O <=> 10-Formyltetrahydrofolate + H+ (R01655, EC 3.5.4.9). Catalysed by methylenetetrahydrofolate dehydrogenase (NADP+) / methenyltetrahydrofolate cyclohydrolase: folD (T8A63_03980).
5,10-Methenyltetrahydrofolate => 5,10-Methylenetetrahydrofolate. 5,10-Methylenetetrahydrofolate + NADP+ <=> 5,10-Methenyltetrahydrofolate + NADPH (R01220, EC 1.5.1.5). Catalysed by methylenetetrahydrofolate dehydrogenase (NADP+) / methenyltetrahydrofolate cyclohydrolase: folD.
2-Dehydro-3-deoxy-6-phospho-D-gluconate <=> D-Glyceraldehyde 3-phosphate + Pyruvate (R05605, EC 4.1.2.14). Catalysed by 2-dehydro-3-deoxyphosphogluconate aldolase / (4S)-4-hydroxy-2-oxoglutarate aldolase: eda (T8A63_15505).
Dihydrolipoylprotein => Lipoylprotein. Dihydrolipoylprotein + NAD+ <=> Lipoylprotein + NADH + H+ (R03815, EC 1.8.1.4). Catalysed by dihydrolipoyl dehydrogenase: lpdA.
O-Phospho-L-serine => L-Serine. O-Phospho-L-serine + H2O <=> L-Serine + Orthophosphate (R00582, EC 3.1.3.3). Catalysed by phosphoserine phosphatase: serB (T8A63_17915).
Pyruvate => Acetyl-CoA. Pyruvate + CoA + NAD+ <=> Acetyl-CoA + CO2 + NADH + H+ (R00209, EC 1.2.1.104). Catalysed by pyruvate dehydrogenase E1 component subunit alpha: pdhA (T8A63_10320); pyruvate dehydrogenase E1 component subunit beta: T8A63_10330; dihydrolipoyl dehydrogenase: lpdA.
2-Oxoglutarate => Succinyl-CoA. 2-Oxoglutarate + CoA + NAD+ <=> Succinyl-CoA + CO2 + NADH + H+ (R08549, EC 1.2.1.105). Catalysed by dihydrolipoyl dehydrogenase: lpdA.

Modules complete in this genome
Citrate cycle, first carbon oxidation, oxaloacetate => 2-oxoglutarate (M00010)
